One subsystem of Generated by homology with MetaCyc database (JunGeng/Microbiota-D3), a genome-scale metabolic model of Streptococcus gallolyticus subsp. gallolyticus DSM 16831: 4 reactions and 3 genes.

- 5-METHYL-THF-GLU-N + L-homocysteine -> L-methionine + H4PteGlun in the system. cob(I)alamin-dependent methionine synthase (EC 2.1.1.13), encoded by WP_077496990.1.
- L-serine + H4PteGlun <-> glycine + (-)CH2H4folate + H2O in the system. serine hydroxymethyltransferase;5,10-methylenetetrahydrofolate:glycine hydroxymethyltransferase (EC 2.1.2.1), encoded by WP_013643076.1.
- (-)CH2H4folate + NADP+ <-> 5-10-METHENYL-THF-GLU-N + NADPH in the system. NADP-dependent methylene tetrahydrofolate dehydrogenase;NADP+-dependent methylenetetrahydrofolate dehydrogenase;NADP-dependent methylenetetrahydrofolate dehydrogenase;5,10-methylenetetrahydrofolate:NADP+ oxidoreductase (EC 1.5.1.5), encoded by WP_012961632.1.
- 5-10-METHENYL-THF-GLU-N + H2O <-> FORMYL-THF-GLU-N + H+ in the system. methenyl tetrahydrofolate cyclohydrolase;methenyltetrahydrofolate cyclohydrolase;5,10-methenyltetrahydrofolate 5-hydrolase (decyclizing);5,10-methenyl-tetrahydropteroyl-[gamma-Glu] 5-hydrolase (decyclizing) (EC 3.5.4.9), encoded by WP_012961632.1.

Genes: WP_077496990.1, WP_013643076.1, WP_012961632.1

Subsystem: N10-formyl-tetrahydrofolate biosynthesis